cerevisiaeMod1aAccoa (notblank/Sacaromises-B-and-C): Glycoprotein Metabolism
Organism: Saccharomyces cerevisiae S288C
7 reactions and 16 genes.
The model file names no subsystems; reactions are grouped by the subsystem or pathway that their identifiers have in BiGG, VMH, KEGG or MetaCyc, so a group may be only a fragment of its pathway.

1. Dolichol kinase (DOLK), EC 2.7.1.108
   CTP + Dolichol => CDP + Dolichol phosphate + H+  (cytosol)
   Genes: SEC59

2. Dolichyl phosphate D mannosyltransferase (DOLPMTcer)
   Dolichol phosphate [cytosol] + GDP-D-mannose [cytosol] => Dolichyl phosphate D mannose [endoplasmic reticulum] + GDP [cytosol]
   Genes: DPM1

3. Dolichyl phosphate mannose  protein mannosyltransferase  endoplasmic reticular (DOLPMMer)
   Dolichyl phosphate D mannose => Dolichol phosphate + H+ + Mannan  (endoplasmic reticulum)
   Genes: (PMT1 and PMT2) or PMT3 or PMT4 or PMT5 or PMT6

4. Glycolipid 1 3 alpha D mannosyltransferase  Golgi apparatus (G13MTg), EC 2.4.1.132
   GDP-D-mannose + Beta D Mannosyldiacetylchitobiosyldiphosphodolichol => GDP + H+ + Alpha D mannosyl beta D mannosyl diacylchitobiosyldiphosphodolichol  (golgi apparatus)

5. Glycolipid 1 6 alpha D mannosyltransferase  Golgi apparatus (G16MTg)
   GDP-D-mannose + Alpha D mannosyl beta D mannosyl diacylchitobiosyldiphosphodolichol => GDP + H+ + alpha D mannosyl 2 beta D mannosyl diacetylchitobiosyldiphosphodolichol  (golgi apparatus)

6. Glycolipid 1 2 alpha D mannosyltransferase  Golgi apparatus (G12MT1g), EC 2.4.1.131
   GDP-D-mannose + alpha D mannosyl 2 beta D mannosyl diacetylchitobiosyldiphosphodolichol => GDP + H+ + alpha D mannosyl 3 beta D mannosyl diacetylchitodiphosphodolichol  (golgi apparatus)
   Genes: KRE2 or KTR1 or KTR2 or KTR3 or KTR4 or KTR5 or KTR6 or YUR1

7. Glycolipid 1 2 alpha D mannosyltransferase  Golgi apparatus (G12MT2g), EC 2.4.1.131
   GDP-D-mannose + alpha D mannosyl 3 beta D mannosyl diacetylchitodiphosphodolichol => GDP + H+ + alpha D Mannosyl 4 beta D mannosyl diacetylchitobiosyldiphosphodolichol  (golgi apparatus)
   Genes: KRE2 or KTR1 or KTR2 or KTR3 or KTR4 or KTR5 or KTR6 or YUR1